Lipopolysaccharide biosynthesis in Prevotella stercorea (metagenomic species pangenome msp_0275)
Subsystem of Gut microbiome atlas model msp_0275, a genome-scale metabolic model of Prevotella stercorea (metagenomic species pangenome msp_0275). It holds 15 reactions.
The model file names no subsystems; reactions are grouped by the subsystem or pathway that their identifiers have in BiGG, VMH, KEGG or MetaCyc, so a group may be only a fragment of its pathway.

reaction | equation | compartment | EC | gene rule | PMID
rxn02331: 2-Dehydro-3-deoxy-D-octonate-8-phosphate | H2O + Phosphoenolpyruvate + D-Arabinose5-phosphate -> Phosphate + H+ + 3-Deoxy-D-manno-octulosonate8-phosphate | cytosol | 2.5.1.55, 4.1.2.16 | - | -
rxn02404: 3-Deoxy-D-manno-octulosonate-8-phosphate 8-phosphohydrolase | H2O + 3-Deoxy-D-manno-octulosonate8-phosphate -> Phosphate + H+ + KDO | cytosol | 3.1.3.45 | - | -
rxn03917: sedoheptulose 7-phosphate isomerase | Sedoheptulose7-phosphate <-> D-Glycero-D-manno-heptose7-phosphate | cytosol | 5.-.-.- | - | -
rxn03918: D-glycero-D-manno-heptose 7-phosphate kinase | ATP + D-Glycero-D-manno-heptose7-phosphate -> ADP + D-Glycero-D-manno-heptose1-7-bisphosphate | cytosol | 2.7.-.-, 2.7.1.- | - | -
rxn03919: D-glycero-D-manno-heptose 1,7-bisphosphate phosphatase | H2O + D-Glycero-D-manno-heptose1-7-bisphosphate -> Phosphate + H+ + D-Glycero-D-manno-heptose1-phosphate | cytosol | 3.1.-.- | - | -
rxn03916: D-glycero-D-manno-hepose 1-phosphate adenyltransferase | ATP + D-Glycero-D-manno-heptose1-phosphate <-> PPi + ADP-D-glycero-D-manno-heptose | cytosol | 2.7.-.-, 2.7.7.- | - | -
rxn06729: (R)-3-Hydroxytetradecanoly-[acyl-carrier-protein]:UDP-N-acetyl- | UDP-N-acetylglucosamine + HMA -> UDP-3-O-(beta-hydroxymyristoyl)-N-acetylglucosamine + ACP | cytosol | 2.3.1.129 | - | -
rxn03146: UDP-3-O-acetylglucosamine deacetylase | H2O + UDP-3-O-(beta-hydroxymyristoyl)-N-acetylglucosamine -> Acetate + UDP-3-O-(beta-hydroxymyristoyl)-D-glucosamine | cytosol | 3.5.1.- | - | -
rxn06723: UDP-3-O-(3-hydroxymyristoyl)glucosamine acyltransferase | UDP-3-O-(beta-hydroxymyristoyl)-D-glucosamine + HMA -> H+ + UDP-2,3-bis(3-hydroxytetradecanoyl)glucosamine + ACP | cytosol | 2.3.1.- | - | -
rxn03130: UDP-2,3-bis(3-hydroxytetradecanoyl)glucosamine diphosphatase | H2O + UDP-2,3-bis(3-hydroxytetradecanoyl)glucosamine -> UMP + Lipid X | cytosol | 3.6.1.- | - | -
rxn03159: UDP-2,3-bis(3-hydroxytetradecanoyl)-beta-D-glucosamine:2,3-bis-(3- | UDP-2,3-bis(3-hydroxytetradecanoyl)glucosamine + Lipid X <-> UDP + Lipid A disaccharide | cytosol | 2.4.1.182 | - | -
rxn03181: ATP:2,3,2',3'-tetrakis(3-hydroxytetradecanoyl)-D-glucosaminyl-beta- | ATP + Lipid A disaccharide -> ADP + Lipid IV(A) | cytosol | 2.7.1.130 | - | -
rxn03182: 3-deoxy-D-manno-octulosonic acid transferase | CMP-KDO + Lipid IV(A) <-> CMP + KDO-lipid IV(A) | cytosol | 2.-.-.- | - | -
rxn03439: 3-deoxy-D-manno-octulosonic acid transferase | CMP-KDO + KDO-lipid IV(A) <-> CMP + kdo2-lipid iva | cytosol | 2.-.-.- | - | -
rxn06865: Endotoxin Synthesis (lauroyl transferase) | kdo2-lipid iva + Dodecanoyl-ACP -> Lauroyl-KDO2-lipid IV(A) + ACP | cytosol | 2.3.1.- | - | -